Drug metabolism - other enzymes in Ferrimonas balearica (strain DSM 9799 / CCM 4581 / PAT)
Subsystem of Path2Models BMID000000140271, a genome-scale metabolic model of Ferrimonas balearica (strain DSM 9799 / CCM 4581 / PAT). It holds 1 reaction and 1 gene.
The model assigns no subsystems; reactions are grouped by the KEGG pathway of their KEGG reaction, so a group may be only a fragment of its pathway. Arrows are two-way because the pipeline did not curate directions.

reaction | equation | compartment | EC | gene rule | PMID
MNXR7696_i: S-Adenosyl-L-methionine:thiopurine S-methyltransferase | H(+) + 6-methylthiopurine + S-adenosyl-L-homocysteine <=> purine-6-thiol + S-adenosyl-L-methionine | intracellular | 2.1.1.67 | MetaCyc_GHY2_3472_MONOMER | -